Citric Acid Cycle in Kineococcus radiotolerans SRS30216 = ATCC BAA-149
Subsystem of KBase model GCF_000017305.1, a genome-scale metabolic model of Kineococcus radiotolerans SRS30216 = ATCC BAA-149. It holds 3 reactions and 5 genes.
The model file names no subsystems; reactions are grouped by the subsystem or pathway that their identifiers have in BiGG, VMH, KEGG or MetaCyc, so a group may be only a fragment of its pathway.

1. fumarate reductase (rxn08528_c0), EC 1.3.99.1
   Fumarate + 2-Demethylmenaquinol 8 ⇌ Succinate + 2-Demethylmenaquinone 8  (cytosol)
   Genes: KRAD_RS14115 or (KRAD_RS14125 and KRAD_RS14120) or (KRAD_RS14115 and KRAD_RS14110)

2. fumarate reductase (rxn08527_c0), EC 1.3.99.1
   Fumarate + Menaquinol 8 ⇌ Succinate + Menaquinone 8  (cytosol)
   Genes: KRAD_RS14115 or (KRAD_RS14125 and KRAD_RS14120) or (KRAD_RS14115 and KRAD_RS14110)

3. Malate dehydrogenase (menaquinone 8 as acceptor) (rxn08901_c0), EC 1.1.99.16
   L-Malate + Menaquinone 8 → Oxaloacetate + Menaquinol 8  (cytosol)
   Genes: KRAD_RS15365

Genes: KRAD_RS14115, KRAD_RS14125, KRAD_RS14120, KRAD_RS14110, KRAD_RS15365